One subsystem of The Consensus Genome-Scale Metabolic Model of Yeast (vttresearch/Comp2GPR), a genome-scale metabolic model of Saccharomyces cerevisiae S288C: 12 reactions and 4 genes.

1. Methionine aminopeptidase 2 (MAP 2) (MetAP 2) (EC 3.4.11.18) (Peptidase M)
   H2O + Met-Ala ⇌ L-methionine + L-alanine  (vacuole)
   Genes: MAP2 or MAP1
   Note: added after new annotation (PR #142)

2. Vacuolar aminopeptidase 1 (EC 3.4.11.22) (Aminopeptidase yscI) (Leucine aminopeptidase IV) (LAPIV) (Lysosomal aminopeptidase III) (Polypeptidase) (Vacuolar aminopeptidase I)
   H2O + Ala-Gly ⇌ L-alanine + L-glycine  (vacuole)
   Genes: APE1
   Note: added after new annotation (PR #142)

3. Vacuolar aminopeptidase 1 (EC 3.4.11.22) (Aminopeptidase yscI) (Leucine aminopeptidase IV) (LAPIV) (Lysosomal aminopeptidase III) (Polypeptidase) (Vacuolar aminopeptidase I)
   H2O + Ala-Leu ⇌ L-leucine + L-alanine  (vacuole)
   Genes: APE1
   Note: added after new annotation (PR #142)

4. dipeptidase, EC 3.4.13.18
   H2O + Gly-Met → L-methionine + L-glycine  (vacuole)
   Genes: DUG1
   Note: added after the Biolog update (PR #149); rhea:37323;Gly-Met_N Source

5. dipeptidase, EC 3.4.13.18
   H2O + Ala-Asp → L-aspartate + L-alanine  (vacuole)
   Genes: DUG1
   Note: added after the Biolog update (PR #149); rhea:37267;Ala-Asp_N Source

6. L-alanyl-gamma-L-glutamate peptidase, EC 3.4.13.18
   H2O + Ala-Glu → L-glutamate + L-alanine  (vacuole)
   Genes: DUG1
   Note: added after the Biolog update (PR #149); rhea:29335;Ala-Glu_N Source

7. cytosol nonspecific dipeptidase, EC 3.4.13.18
   H2O + Ala-Gln → L-glutamine + L-alanine  (vacuole)
   Genes: DUG1
   Note: added after the Biolog update (PR #149); rhea:37275;Ala-Gln_N Source

8. Cytosol non-specific dipeptidase, EC 3.4.13.18
   H2O + Ala-His → L-histidine + L-alanine  (vacuole)
   Genes: DUG1
   Note: added after the Biolog update (PR #149); rhea:37283;Ala-His_N Source

9. Cytosol non-specific dipeptidase, EC 3.4.13.18
   H2O + Ala-Thr → L-alanine + L-threonine  (vacuole)
   Genes: DUG1
   Note: added after the Biolog update (PR #149); rhea:37299;Ala-Thr_N Source

10. Cytosol non-specific dipeptidase, EC 3.4.13.18
   H2O + Gly-Asn → L-asparagine + L-glycine  (vacuole)
   Genes: DUG1
   Note: added after the Biolog update (PR #149); rhea:37307;Gly-Asn_N Source

11. Cytosol non-specific dipeptidase, EC 3.4.13.18
   H2O + Gly-Gln → L-glutamine + L-glycine  (vacuole)
   Genes: DUG1
   Note: added after the Biolog update (PR #149); rhea:37315;Gly-Gln_N Source

12. cytosol nonspecific dipeptidase, EC 3.4.13.18
   H2O + Gly-Glu → L-glutamate + L-glycine  (vacuole)
   Genes: DUG1
   Note: added after the Biolog update (PR #149); rhea:36463;Gly-Glu_N Source

Subsystem: Dipeptidases